Pathway: Biosynthesis of secondary metabolites - Balaenoptera musculus (blue whale) (part 3 of 3)
KEGG pathway bmus01110
Organism: Balaenoptera musculus (blue whale) (Eukaryotes > Animals > Mammals > Artiodactyla)
Derived from the reference map by orthology, which does not show that the pathway is active here.

## Further reactions
- L-2-Aminoadipate 6-semialdehyde <=> N6-(L-1,3-Dicarboxypropyl)-L-lysine. N6-(L-1,3-Dicarboxypropyl)-L-lysine + NAD+ + H2O <=> L-Glutamate + L-2-Aminoadipate 6-semialdehyde + NADH + H+ (R02313, EC 1.5.1.9). Catalysed by alpha-aminoadipic semialdehyde synthase: AASS (118900596).
- N6-(L-1,3-Dicarboxypropyl)-L-lysine <=> L-Lysine. N6-(L-1,3-Dicarboxypropyl)-L-lysine + NADP+ + H2O <=> L-Lysine + 2-Oxoglutarate + NADPH + H+ (R00716, EC 1.5.1.8). Catalysed by alpha-aminoadipic semialdehyde synthase: AASS.
- L-2-Aminoadipate <=> L-2-Aminoadipate 6-semialdehyde. L-2-Aminoadipate 6-semialdehyde + NAD+ + H2O <=> L-2-Aminoadipate + NADH + H+ (R03102, EC 1.2.1.31). Catalysed by aldehyde dehydrogenase family 7 member A1: 118892669, ALDH7A1.
- L-2-Aminoadipate <=> L-2-Aminoadipate 6-semialdehyde. L-2-Aminoadipate 6-semialdehyde + NADP+ + H2O <=> L-2-Aminoadipate + NADPH + H+ (R03103, EC 1.2.1.31). Catalysed by aldehyde dehydrogenase family 7 member A1: 118892669, ALDH7A1.
- Cephalosporin C <=> (7R)-7-(5-Carboxy-5-oxopentanoyl)aminocephalosporinate. Cephalosporin C + H2O + Oxygen <=> (7R)-7-(5-Carboxy-5-oxopentanoyl)aminocephalosporinate + Ammonia + Hydrogen peroxide (R07400, EC 1.4.3.3). Catalysed by D-amino-acid oxidase: DAO (118880285).
- S-Adenosyl-L-methionine <=> S-Adenosylmethioninamine. S-Adenosyl-L-methionine + H+ <=> S-Adenosylmethioninamine + CO2 (R00178, EC 4.1.1.50). Catalysed by S-adenosylmethionine decarboxylase: 118897513, 118901314, AMD1 (118905480).
- L-Arginine <=> Urea + L-Ornithine. L-Arginine + H2O <=> L-Ornithine + Urea (R00551, EC 3.5.3.1). Catalysed by arginase: ARG2 (118890131), ARG1 (118904956).
- L-Arginine <=> L-Citrulline. 2 L-Arginine + 4 Oxygen + 3 NADPH + 3 H+ <=> 2 Nitric oxide + 2 L-Citrulline + 3 NADP+ + 4 H2O (R00557, EC 1.14.13.39). Catalysed by nitric-oxide synthase, brain: NOS1 (118880040); nitric-oxide synthase, inducible: NOS2 (118886947); nitric-oxide synthase, endothelial: NOS3 (118901142).
- L-Arginine <=> Agmatine. L-Arginine <=> Agmatine + CO2 (R00566, EC 4.1.1.19). Catalysed by arginine decarboxylase: AZIN2 (118880680).
- Propanoyl-CoA <=> (S)-Methylmalonyl-CoA. ATP + Propanoyl-CoA + HCO3- <=> ADP + Orthophosphate + (S)-Methylmalonyl-CoA (R01859, EC 6.4.1.3). Catalysed by propionyl-CoA carboxylase alpha subunit: PCCA (118883970); propionyl-CoA carboxylase beta subunit: PCCB (118894646).
- Isocitrate <=> 2-Oxoglutarate. Isocitrate + NAD+ <=> 2-Oxoglutarate + CO2 + NADH + H+ (R00709, EC 1.1.1.41). Catalysed by isocitrate dehydrogenase (NAD+): IDH3B (118881104), IDH3G (118888488), IDH3A (118890090), 118898978.
- Isocitrate <=> Oxalosuccinate. Isocitrate + NADP+ <=> Oxalosuccinate + NADPH + H+ (R01899, EC 1.1.1.42). Catalysed by isocitrate dehydrogenase: IDH2 (118891273), IDH1 (118897941).
- Oxalosuccinate <=> 2-Oxoglutarate. Oxalosuccinate <=> 2-Oxoglutarate + CO2 (R00268, EC 1.1.1.42). Catalysed by isocitrate dehydrogenase: IDH2, IDH1.
- (S)-Malate <=> Fumarate. (S)-Malate <=> Fumarate + H2O (R01082, EC 4.2.1.2). Catalysed by fumarate hydratase, class II: FH (118898502).
- D-Glucose 1-phosphate <=> alpha-D-Glucose 6-phosphate (R00959, EC 5.4.2.2). Catalysed by phosphoglucomutase: PGM1 (118890158); phosphoglucomutase / phosphopentomutase: PGM2 (118895727).
- alpha-D-Glucose 6-phosphate <=> beta-D-Glucose 6-phosphate (R02739, EC 5.3.1.9). Catalysed by glucose-6-phosphate isomerase: GPI (118884540).
- beta-D-Glucose 6-phosphate <=> D-Glucono-1,5-lactone 6-phosphate. beta-D-Glucose 6-phosphate + NADP+ <=> D-Glucono-1,5-lactone 6-phosphate + NADPH + H+ (R02736, EC 1.1.1.363, 1.1.1.49). Catalysed by glucose-6-phosphate 1-dehydrogenase: G6PD (118889044); hexose-6-phosphate dehydrogenase: H6PD (118894723).
- D-Glucono-1,5-lactone 6-phosphate <=> 6-Phospho-D-gluconate. D-Glucono-1,5-lactone 6-phosphate + H2O <=> 6-Phospho-D-gluconate (R02035, EC 3.1.1.31). Catalysed by 6-phosphogluconolactonase: PGLS (118893476); hexose-6-phosphate dehydrogenase: H6PD.
- 6-Phospho-D-gluconate <=> D-Ribulose 5-phosphate. 6-Phospho-D-gluconate + NADP+ <=> D-Ribulose 5-phosphate + CO2 + NADPH + H+ (R01528, EC 1.1.1.44). Catalysed by 6-phosphogluconate dehydrogenase: PGD (118889740).
- 6-Phospho-D-gluconate <=> D-Ribulose 5-phosphate. 6-Phospho-D-gluconate + NAD+ <=> D-Ribulose 5-phosphate + CO2 + NADH + H+ (R10221, EC 1.1.1.343). Catalysed by 6-phosphogluconate dehydrogenase: PGD.
- beta-D-Glucose 6-phosphate <=> D-Glucono-1,5-lactone 6-phosphate. beta-D-Glucose 6-phosphate + NAD+ <=> D-Glucono-1,5-lactone 6-phosphate + NADH + H+ (R10907, EC 1.1.1.363). Catalysed by glucose-6-phosphate 1-dehydrogenase: G6PD.
- alpha-D-Glucose 6-phosphate <=> beta-D-Fructose 6-phosphate (R02740, EC 5.3.1.9). Catalysed by glucose-6-phosphate isomerase: GPI.
- alpha-D-Glucose 6-phosphate <=> D-Fructose 6-phosphate (R13199, EC 5.3.1.9). Catalysed by glucose-6-phosphate isomerase: GPI.
- D-Glucose 1-phosphate <=> D-Glucose 6-phosphate (R08639, EC 5.4.2.2). Catalysed by phosphoglucomutase: PGM1.
- D-Glucose 6-phosphate <=> D-Glucose. ATP + D-Glucose <=> ADP + D-Glucose 6-phosphate (R00299, EC 2.7.1.1, 2.7.1.2). Catalysed by hexokinase: HK1 (118882499), HKDC1 (118883066), HK3 (118893622), HK2 (118906046); glucokinase: GCK (118901272).
- D-Glucono-1,5-lactone <=> D-Gluconic acid. D-Glucono-1,5-lactone + H2O <=> D-Gluconic acid (R01519, EC 3.1.1.17). Catalysed by gluconolactonase: RGN (118888519).
- D-Gluconic acid <=> 6-Phospho-D-gluconate. ATP + D-Gluconic acid <=> ADP + 6-Phospho-D-gluconate (R01737, EC 2.7.1.12). Catalysed by gluconokinase: IDNK (118897560).
- D-Glucose 6-phosphate <=> D-Glucose. D-Glucose 6-phosphate + H2O <=> D-Glucose + Orthophosphate (R00303, EC 3.1.3.9). Catalysed by glucose-6-phosphatase: G6PC3 (118886111), G6PC1 (118887159), 118894052, G6PC2 (118898470).
- D-Glucose 6-phosphate <=> D-Fructose 6-phosphate (R00771, EC 5.3.1.9). Catalysed by glucose-6-phosphate isomerase: GPI.
- D-Glucose 6-phosphate <=> 1D-myo-Inositol 3-phosphate (R07324, EC 5.5.1.4). Catalysed by myo-inositol-1-phosphate synthase: ISYNA1 (118891820).
- 1D-myo-Inositol 3-phosphate <=> myo-Inositol. 1D-myo-Inositol 3-phosphate + H2O <=> myo-Inositol + Orthophosphate (R01187, EC 3.1.3.25). Catalysed by myo-inositol-1(or 4)-monophosphatase: IMPA2 (118880121), IMPA1 (118883594).
- Starch <=> D-Glucose 1-phosphate. Starch + Orthophosphate <=> Amylose + D-Glucose 1-phosphate (R02111, EC 2.4.1.1). Catalysed by glycogen phosphorylase: PYGB (118880638), PYGL (118891255), PYGM (118899466); glycogen debranching enzyme: AGL (118888497).
- Starch <=> Maltose + Dextrin. Starch <=> Dextrin + Maltose (R02112, EC 3.2.1.1). Catalysed by alpha-amylase: 118880646.
- Maltodextrin <=> Maltose. Maltodextrin + H2O <=> Maltose (R11262, EC 3.2.1.1). Catalysed by alpha-amylase: 118880646.
- Succinate <=> Succinyl-CoA. GTP + Succinate + CoA <=> GDP + Orthophosphate + Succinyl-CoA (R00432, EC 6.2.1.4). Catalysed by succinyl-CoA synthetase alpha subunit: SUCLG1 (118906085); succinyl-CoA synthetase beta subunit: SUCLA2 (118884111), SUCLG2 (118903676).
- Succinate <=> Succinyl-CoA. ITP + Succinate + CoA <=> IDP + Orthophosphate + Succinyl-CoA (R00727, EC 6.2.1.4). Catalysed by succinyl-CoA synthetase alpha subunit: SUCLG1; succinyl-CoA synthetase beta subunit: SUCLA2, SUCLG2.
- Succinate <=> Fumarate. Quinone + Succinate <=> Hydroquinone + Fumarate (R02164, EC 1.3.5.1). Catalysed by succinate dehydrogenase (ubiquinone) flavoprotein subunit: SDHA (118893043); succinate dehydrogenase (ubiquinone) iron-sulfur subunit: SDHB (118895381); succinate dehydrogenase (ubiquinone) cytochrome b560 subunit: SDHC (118895015); succinate dehydrogenase (ubiquinone) membrane anchor subunit: SDHD (118900191).
- L-Threonine <=> Glycine. L-Threonine <=> Glycine + Acetaldehyde (R00751, EC 4.1.2.48). Catalysed by threonine aldolase: 118887488.
- L-Threonine <=> 2-Oxobutanoate. L-Threonine <=> 2-Oxobutanoate + Ammonia (R00996, EC 4.3.1.19). Catalysed by L-serine/L-threonine ammonia-lyase: SDSL, SDS.
- Fe-coproporphyrin III <=> Coproporphyrin III. Fe-coproporphyrin III + 2 H+ <=> Coproporphyrin III + Fe2+ (R11329, EC 4.99.1.9). Catalysed by protoporphyrin/coproporphyrin ferrochelatase: FECH.
- Aminofructose 6-phosphate <=> Iminoerythrose 4-phosphate. Aminofructose 6-phosphate + D-Ribose 5-phosphate <=> Iminoerythrose 4-phosphate + Sedoheptulose 7-phosphate (R06590, EC 2.2.1.1). Catalysed by transketolase: TKTL1, 118888404, TKTL2, TKT.
- Cadaverine <=> 5-Aminopentanal. Cadaverine + H2O + Oxygen <=> 5-Aminopentanal + Ammonia + Hydrogen peroxide (R06740, EC 1.4.3.21). Catalysed by primary-amine oxidase: AOC3, AOC2, 118886225.
- AMP <=> ADP. ADP + H2O <=> AMP + Orthophosphate (R00122, EC 3.6.1.5). Catalysed by apyrase: ENTPD1, ENTPD8, ENTPD3.
- AMP <=> ADP. ATP + AMP <=> 2 ADP (R00127, EC 2.7.4.3). Catalysed by adenylate kinase: AK5 (118880884), AK7 (118891355), 118892642, AK8 (118897287), AK1 (118897414), AK4 (118898793), AK2 (118902698); adenylate kinase: AK6 (118892149); adenylate/nucleoside-diphosphate kinase: AK9.
- AMP <=> IMP. AMP + H2O <=> IMP + Ammonia (R00181, EC 3.5.4.6). Catalysed by AMP deaminase: AMPD1 (118893665), AMPD3 (118899106), AMPD2 (118904382).
- IMP <=> 1-(5'-Phosphoribosyl)-5-formamido-4-imidazolecarboxamide. IMP + H2O <=> 1-(5'-Phosphoribosyl)-5-formamido-4-imidazolecarboxamide (R01127, EC 3.5.4.10). Catalysed by phosphoribosylaminoimidazolecarboxamide formyltransferase / IMP cyclohydrolase: ATIC (118898417).
- IMP <=> Xanthosine 5'-phosphate. IMP + NAD+ + H2O <=> Xanthosine 5'-phosphate + NADH + H+ (R01130, EC 1.1.1.205). Catalysed by IMP dehydrogenase: 118894021, IMPDH1 (118901002), IMPDH2 (118903265).
- Xanthosine 5'-phosphate <=> Xanthine. Xanthosine 5'-phosphate + Diphosphate <=> Xanthine + 5-Phospho-alpha-D-ribose 1-diphosphate (R02142, EC 2.4.2.8). Catalysed by hypoxanthine phosphoribosyltransferase: 118888365, HPRT1 (118889029), 118894955, 118899808, 118900717, 118901954.
- Xanthosine 5'-phosphate <=> Xanthosine. Xanthosine 5'-phosphate + H2O <=> Xanthosine + Orthophosphate (R02719, EC 3.1.3.5). Catalysed by 5'-nucleotidase: NT5C1A (118880249), NT5C2 (118882444), NT5C (118886409), NT5M (118887294), 118906294; 5'-nucleotidase: NT5E (118904896).
- Xanthosine <=> Xanthine. Xanthosine + Orthophosphate <=> Xanthine + alpha-D-Ribose 1-phosphate (R02297, EC 2.4.2.1). Catalysed by purine-nucleoside phosphorylase: PNP (118891078), 118897043, 118900531.
- AMP <=> ADP. Nucleoside triphosphate + AMP <=> NDP + ADP (R00333, EC 2.7.4.10). Catalysed by nucleoside-triphosphate--adenylate kinase: 118892513, AK3 (118896617).
- L-Asparagine <=> L-Aspartate. L-Asparagine + H2O <=> L-Aspartate + Ammonia (R00485, EC 3.5.1.1). Catalysed by L-asparaginase / beta-aspartyl-peptidase: ASRGL1 (118898947).
- Sulfate <=> Adenylyl sulfate. ATP + Sulfate <=> Diphosphate + Adenylyl sulfate (R00529, EC 2.7.7.4). Catalysed by 3'-phosphoadenosine 5'-phosphosulfate synthase: PAPSS2 (118882568), PAPSS1 (118895875).
- L-Asparagine <=> L-Aspartate. ATP + L-Aspartate + L-Glutamine + H2O <=> AMP + Diphosphate + L-Asparagine + L-Glutamate (R00578, EC 6.3.5.4). Catalysed by asparagine synthase (glutamine-hydrolysing): ASNS (118900984), 118902053.
- N-Acetylornithine <=> L-Ornithine. N-Acetylornithine + H2O <=> Acetate + L-Ornithine (R00669, EC 3.5.1.14). Catalysed by aminoacylase: 118903160.
- (S)-Lactate <=> Pyruvate. (S)-Lactate + NAD+ <=> Pyruvate + NADH + H+ (R00703, EC 1.1.1.27). Catalysed by L-lactate dehydrogenase: 118885146, 118888033, LDHA (118899114), 118900167, LDHB (118902218), LDHAL6B (118905396).
- Ethanol <=> Acetaldehyde. Ethanol + NADP+ <=> Acetaldehyde + NADPH + H+ (R00746, EC 1.1.1.2). Catalysed by alcohol dehydrogenase (NADP+): AKR1A1 (118896707), 118904298.
- Ethanol <=> Acetaldehyde. Ethanol + NAD+ <=> Acetaldehyde + NADH + H+ (R00754, EC 1.1.1.1). Catalysed by S-(hydroxymethyl)glutathione dehydrogenase / alcohol dehydrogenase: ADH5 (118895605); alcohol dehydrogenase 1/7: 118895724, 118896070.
- 5-Phosphoribosylamine <=> 5-Phospho-alpha-D-ribose 1-diphosphate. 5-Phosphoribosylamine + Diphosphate + L-Glutamate <=> L-Glutamine + 5-Phospho-alpha-D-ribose 1-diphosphate + H2O (R01072, EC 2.4.2.14). Catalysed by amidophosphoribosyltransferase: PPAT (118895968).
- L-Leucine <=> 4-Methyl-2-oxopentanoate. L-Leucine + 2-Oxoglutarate <=> 4-Methyl-2-oxopentanoate + L-Glutamate (R01090, EC 2.6.1.42). Catalysed by branched-chain amino acid aminotransferase: BCAT2, BCAT1.
- Butanoyl-CoA <=> Crotonoyl-CoA. Butanoyl-CoA + FAD <=> FADH2 + Crotonoyl-CoA (R01175, EC 1.3.3.6, 1.3.8.1, 1.3.8.7). Catalysed by acyl-CoA oxidase: ACOX1, ACOX3; butyryl-CoA dehydrogenase: ACADS (118880297); acyl-CoA dehydrogenase: ACADM (118879993); short-chain 2-methylacyl-CoA dehydrogenase: ACADSB (118882335), 118898972.
- alpha-D-Glucose <=> beta-D-Glucose (R01602, EC 5.1.3.3). Catalysed by aldose 1-epimerase: GALM (118906169).
- beta-D-Glucose <=> beta-D-Glucose 6-phosphate. ATP + beta-D-Glucose <=> ADP + beta-D-Glucose 6-phosphate (R01600, EC 2.7.1.1, 2.7.1.2). Catalysed by hexokinase: HK1, HKDC1, HK3, HK2; glucokinase: GCK.
- beta-D-Glucose <=> beta-D-Glucose 6-phosphate. beta-D-Glucose + ADP <=> beta-D-Glucose 6-phosphate + AMP (R09086, EC 2.7.1.147). Catalysed by ADP-dependent glucokinase: ADPGK (118891342).
- alpha-D-Glucose <=> alpha-D-Glucose 6-phosphate. ATP + alpha-D-Glucose <=> ADP + alpha-D-Glucose 6-phosphate (R01786, EC 2.7.1.1, 2.7.1.2). Catalysed by hexokinase: HK1, HKDC1, HK3, HK2; glucokinase: GCK.
- (S)-3-Hydroxybutanoyl-CoA <=> Acetoacetyl-CoA. (S)-3-Hydroxybutanoyl-CoA + NAD+ <=> Acetoacetyl-CoA + NADH + H+ (R01975, EC 1.1.1.35). Catalysed by 3-hydroxyacyl-CoA dehydrogenase: HADH (118896052); enoyl-CoA hydratase / 3-hydroxyacyl-CoA dehydrogenase / 3,2-trans-enoyl-CoA isomerase: EHHADH (118894255).
- 2-Hexaprenyl-3-methyl-5-hydroxy-6-methoxy-1,4-benzoquinone <=> Ubiquinone-6. 2-Hexaprenyl-3-methyl-5-hydroxy-6-methoxy-1,4-benzoquinone + S-Adenosyl-L-methionine <=> Ubiquinone-6 + S-Adenosyl-L-homocysteine (R02175, EC 2.1.1.64). Catalysed by polyprenyldihydroxybenzoate methyltransferase / 3-demethylubiquinol 3-O-methyltransferase: COQ3.
- Bilirubin <=> Bilirubin beta-diglucuronide. 2 UDP-glucuronate + Bilirubin <=> 2 UDP + Bilirubin beta-diglucuronide (R02389, EC 2.4.1.17). Catalysed by glucuronosyltransferase: 118895164, 118895705, 118896066, 118898000, UGT1A1 (118898302).
- Bilirubin beta-diglucuronide <=> D-Urobilinogen. Bilirubin beta-diglucuronide + 2 H2O + 3 Reduced acceptor <=> D-Urobilinogen + 2 D-Glucuronate + 3 Acceptor (R04979, EC 3.2.1.31). Catalysed by beta-glucuronidase: GUSB (118880640).
- Bilirubin <=> Biliverdin. Bilirubin + NAD+ <=> Biliverdin + NADH + H+ (R02391, EC 1.3.1.24). Catalysed by biliverdin reductase: BLVRA (118900646); biliverdin reductase / flavin reductase: BLVRB (118885044).
- Bilirubin <=> Biliverdin. Bilirubin + NADP+ <=> Biliverdin + NADPH + H+ (R02393, EC 1.3.1.24). Catalysed by biliverdin reductase: BLVRA; biliverdin reductase / flavin reductase: BLVRB.
- Long-chain acyl-CoA <=> Long-chain fatty acid. Long-chain acyl-CoA + H2O <=> Long-chain fatty acid + CoA (R09450, EC 3.1.2.2). Catalysed by acyl-coenzyme A thioesterase 1/2/4: 118890285, ACOT4 (118890287); acyl-coenzyme A thioesterase THEM4: THEM4 (118892590); acyl-coenzyme A thioesterase 7: ACOT7 (118900741); acyl-coenzyme A thioesterase THEM5: THEM5 (118902310).
- Long-chain acyl-CoA <=> Long-chain alcohol. Long-chain acyl-CoA + 2 NADPH + 2 H+ <=> Long-chain alcohol + 2 NADP+ + CoA (R10104, EC 1.2.1.84). Catalysed by alcohol-forming fatty acyl-CoA reductase: FAR1 (118899169), FAR2 (118902571).
- (S)-3-Hydroxybutanoyl-CoA <=> Crotonoyl-CoA. (S)-3-Hydroxybutanoyl-CoA <=> Crotonoyl-CoA + H2O (R03026, EC 4.2.1.17). Catalysed by enoyl-CoA hydratase: ECHS1 (118882574); enoyl-CoA hydratase / 3-hydroxyacyl-CoA dehydrogenase / 3,2-trans-enoyl-CoA isomerase: EHHADH; enoyl-CoA hydratase / long-chain 3-hydroxyacyl-CoA dehydrogenase: HADHA (118906028).
- (S)-2-Methylbutanoyl-CoA <=> 2-Methylbut-2-enoyl-CoA. (S)-2-Methylbutanoyl-CoA + Acceptor <=> 2-Methylbut-2-enoyl-CoA + Reduced acceptor (R03172, EC 1.3.8.1, 1.3.8.5, 1.3.8.7). Catalysed by butyryl-CoA dehydrogenase: ACADS; acyl-CoA dehydrogenase: ACADM; short-chain 2-methylacyl-CoA dehydrogenase: ACADSB, 118898972.
- Links (S)-2-Methylbutanoyl-CoA and CoA. (S)-2-Methylbutanoyl-CoA + Enzyme N6-(dihydrolipoyl)lysine <=> CoA + [Dihydrolipoyllysine-residue (2-methylpropanoyl)transferase] S-(2-methylbutanoyl)dihydrolipoyllysine (R03174, EC 2.3.1.168). Catalysed by 2-oxoisovalerate dehydrogenase E2 component (dihydrolipoyl transacylase): DBT (118905826).
- Lathosterol <=> 5alpha-Cholest-8-en-3beta-ol (R03353, EC 5.3.3.5). Catalysed by cholestenol Delta-isomerase: EBP.
- Calcidiol <=> Vitamin D3. Calcidiol + [Oxidized NADPH---hemoprotein reductase] + H2O <=> Vitamin D3 + [Reduced NADPH---hemoprotein reductase] + Oxygen (R03611, EC 1.14.14.24). Catalysed by vitamin D 25-hydroxylase: 118900197.
- 5-Phosphoribosylamine <=> 5'-Phosphoribosylglycinamide. ATP + 5-Phosphoribosylamine + Glycine <=> ADP + Orthophosphate + 5'-Phosphoribosylglycinamide (R04144, EC 6.3.4.13). Catalysed by phosphoribosylamine--glycine ligase / phosphoribosylglycinamide formyltransferase / phosphoribosylformylglycinamidine cyclo-ligase: GART (118894582).
- 5'-Phosphoribosylglycinamide <=> 5'-Phosphoribosyl-N-formylglycinamide. 10-Formyltetrahydrofolate + 5'-Phosphoribosylglycinamide <=> Tetrahydrofolate + 5'-Phosphoribosyl-N-formylglycinamide (R04325, EC 2.1.2.2). Catalysed by phosphoribosylamine--glycine ligase / phosphoribosylglycinamide formyltransferase / phosphoribosylformylglycinamidine cyclo-ligase: GART.
- 5'-Phosphoribosyl-N-formylglycinamide <=> 2-(Formamido)-N1-(5'-phosphoribosyl)acetamidine. ATP + 5'-Phosphoribosyl-N-formylglycinamide + L-Glutamine + H2O <=> ADP + Orthophosphate + 2-(Formamido)-N1-(5'-phosphoribosyl)acetamidine + L-Glutamate (R04463, EC 6.3.5.3). Catalysed by phosphoribosylformylglycinamidine synthase: PFAS (118887003).
- 2-(Formamido)-N1-(5'-phosphoribosyl)acetamidine <=> Aminoimidazole ribotide. ATP + 2-(Formamido)-N1-(5'-phosphoribosyl)acetamidine <=> ADP + Orthophosphate + Aminoimidazole ribotide (R04208, EC 6.3.3.1). Catalysed by phosphoribosylamine--glycine ligase / phosphoribosylglycinamide formyltransferase / phosphoribosylformylglycinamidine cyclo-ligase: GART.
- 1-(5-Phospho-D-ribosyl)-5-amino-4-imidazolecarboxylate <=> Aminoimidazole ribotide. 1-(5-Phospho-D-ribosyl)-5-amino-4-imidazolecarboxylate <=> Aminoimidazole ribotide + CO2 (R04209, EC 4.1.1.21). Catalysed by phosphoribosylaminoimidazole carboxylase / phosphoribosylaminoimidazole-succinocarboxamide synthase: PAICS (118895967).
- 1-(5-Phospho-D-ribosyl)-5-amino-4-imidazolecarboxylate <=> 1-(5'-Phosphoribosyl)-5-amino-4-(N-succinocarboxamide)-imidazole. ATP + 1-(5-Phospho-D-ribosyl)-5-amino-4-imidazolecarboxylate + L-Aspartate <=> ADP + Orthophosphate + 1-(5'-Phosphoribosyl)-5-amino-4-(N-succinocarboxamide)-imidazole (R04591, EC 6.3.2.6). Catalysed by phosphoribosylaminoimidazole carboxylase / phosphoribosylaminoimidazole-succinocarboxamide synthase: PAICS.
- 1-(5'-Phosphoribosyl)-5-amino-4-(N-succinocarboxamide)-imidazole <=> 1-(5'-Phosphoribosyl)-5-amino-4-imidazolecarboxamide. 1-(5'-Phosphoribosyl)-5-amino-4-(N-succinocarboxamide)-imidazole <=> Fumarate + 1-(5'-Phosphoribosyl)-5-amino-4-imidazolecarboxamide (R04559, EC 4.3.2.2). Catalysed by adenylosuccinate lyase: ADSL (118902445).
- 1-(5'-Phosphoribosyl)-5-amino-4-imidazolecarboxamide <=> 1-(5'-Phosphoribosyl)-5-formamido-4-imidazolecarboxamide. 10-Formyltetrahydrofolate + 1-(5'-Phosphoribosyl)-5-amino-4-imidazolecarboxamide <=> Tetrahydrofolate + 1-(5'-Phosphoribosyl)-5-formamido-4-imidazolecarboxamide (R04560, EC 2.1.2.3). Catalysed by phosphoribosylaminoimidazolecarboxamide formyltransferase / IMP cyclohydrolase: ATIC.
- (2S,3S)-3-Hydroxy-2-methylbutanoyl-CoA <=> 2-Methylacetoacetyl-CoA. (2S,3S)-3-Hydroxy-2-methylbutanoyl-CoA + NAD+ <=> 2-Methylacetoacetyl-CoA + NADH + H+ (R04203, EC 1.1.1.178, 1.1.1.35). Catalysed by 3-hydroxyacyl-CoA dehydrogenase: HADH; enoyl-CoA hydratase / 3-hydroxyacyl-CoA dehydrogenase / 3,2-trans-enoyl-CoA isomerase: EHHADH; 3-hydroxyacyl-CoA dehydrogenase / 3-hydroxy-2-methylbutyryl-CoA dehydrogenase: HSD17B10 (118889266).
- (2S,3S)-3-Hydroxy-2-methylbutanoyl-CoA <=> 2-Methylbut-2-enoyl-CoA. (2S,3S)-3-Hydroxy-2-methylbutanoyl-CoA <=> 2-Methylbut-2-enoyl-CoA + H2O (R04204, EC 4.2.1.17). Catalysed by enoyl-CoA hydratase: ECHS1; enoyl-CoA hydratase / 3-hydroxyacyl-CoA dehydrogenase / 3,2-trans-enoyl-CoA isomerase: EHHADH; enoyl-CoA hydratase / long-chain 3-hydroxyacyl-CoA dehydrogenase: HADHA.
- Lathosterol <=> 7-Dehydrocholesterol. Lathosterol + 2 Ferrocytochrome b5 + Oxygen + 2 H+ <=> 7-Dehydrocholesterol + 2 Ferricytochrome b5 + 2 H2O (R07215, EC 1.14.19.20). Catalysed by Delta7-sterol 5-desaturase: SC5D.
- 1,7-Dimethylxanthine <=> Caffeine. Caffeine + NADPH + Oxygen + H+ <=> 1,7-Dimethylxanthine + NADP+ + Formaldehyde + H2O (R07939, EC 1.14.14.1). Catalysed by cytochrome P450 family 1 subfamily A2: 118891291.
- 1,7-Dimethylxanthine <=> 5-Acetylamino-6-formylamino-3-methyluracil (R07940, EC 2.3.1.5). Catalysed by arylamine N-acetyltransferase: 118889524.
- 1,7-Dimethylxanthine <=> 1,7-Dimethyluric acid. 1,7-Dimethylxanthine + Oxygen + H2O <=> 1,7-Dimethyluric acid + Hydrogen peroxide (R07977, EC 1.17.3.2). Catalysed by xanthine dehydrogenase/oxidase: XDH (118906138).
- alpha-D-Glucose <=> alpha-D-Glucose 6-phosphate. alpha-D-Glucose + ADP <=> alpha-D-Glucose 6-phosphate + AMP (R09085, EC 2.7.1.147). Catalysed by ADP-dependent glucokinase: ADPGK.
- Very-long-chain (3R)-3-hydroxyacyl-CoA <=> Very-long-chain 3-oxoacyl-CoA. Very-long-chain (3R)-3-hydroxyacyl-CoA + NADP+ <=> Very-long-chain 3-oxoacyl-CoA + NADPH + H+ (R10826, EC 1.1.1.330). Catalysed by 17beta-estradiol 17-dehydrogenase / very-long-chain 3-oxoacyl-CoA reductase: 118885618, HSD17B12 (118900127).
- Very-long-chain (3R)-3-hydroxyacyl-CoA <=> Very-long-chain trans-2,3-dehydroacyl-CoA. Very-long-chain (3R)-3-hydroxyacyl-CoA <=> Very-long-chain trans-2,3-dehydroacyl-CoA + H2O (R10827, EC 4.2.1.134). Catalysed by very-long-chain (3R)-3-hydroxyacyl-CoA dehydratase: HACD3 (118890381), HACD1 (118890955), HACD2 (118894781), HACD4 (118896766).
- Very-long-chain trans-2,3-dehydroacyl-CoA <=> Very-long-chain acyl-CoA. Very-long-chain acyl-CoA + NADP+ <=> Very-long-chain trans-2,3-dehydroacyl-CoA + NADPH + H+ (R10828, EC 1.3.1.93). Catalysed by very-long-chain enoyl-CoA reductase: TECR (118892435).
- UDP-glucose <=> D-Glucose 1-phosphate. UDP-glucose + H2O <=> UMP + D-Glucose 1-phosphate (R00287, EC 3.6.1.9). Catalysed by ectonucleotide pyrophosphatase/phosphodiesterase family member 1/3: ENPP1 (118904948), ENPP3 (118904949).
- UDP-glucose <=> D-Glucose 1-phosphate. UTP + D-Glucose 1-phosphate <=> Diphosphate + UDP-glucose (R00289, EC 2.7.7.9). Catalysed by UTP--glucose-1-phosphate uridylyltransferase: 118895777, UGP2 (118905928).
- UDP-glucose <=> Amylose. UDP-glucose + Amylose <=> UDP + Amylose (R00292, EC 2.4.1.11). Catalysed by glycogen synthase: GYS1 (118884924), GYS2 (118901850); glycogenin: GYG2 (118888410), GYG1 (118894549).
- D-Fructose <=> D-Fructose 6-phosphate. ATP + D-Fructose <=> ADP + D-Fructose 6-phosphate (R00760, EC 2.7.1.1). Catalysed by hexokinase: HK1, HKDC1, HK3, HK2.
- Sucrose <=> D-Fructose. Sucrose + H2O <=> D-Fructose + D-Glucose (R00801, EC 3.2.1.10, 3.2.1.20, 3.2.1.48). Catalysed by sucrase-isomaltase: SI (118894529); maltase-glucoamylase: 118900603, 118901203; lysosomal alpha-glucosidase: GAA (118886936); neutral alpha-glucosidase C: 118891308.
- (S)-3-Methyl-2-oxopentanoic acid + Enzyme N6-(lipoyl)lysine <=> [Dihydrolipoyllysine-residue (2-methylpropanoyl)transferase] S-(2-methylbutanoyl)dihydrolipoyllysine + CO2 (R04225, EC 1.2.4.4). Catalysed by 2-oxoisovalerate dehydrogenase E1 component subunit alpha: BCKDHA (118884927); 2-oxoisovalerate dehydrogenase E1 component subunit beta: BCKDHB (118905113).
- Episterol + 2 Ferrocytochrome b5 + Oxygen + 2 H+ <=> 5,7,24(28)-Ergostatrienol + 2 Ferricytochrome b5 + 2 H2O (R07505). Catalysed by Delta7-sterol 5-desaturase: SC5D.
- Enzyme N6-(dihydrolipoyl)lysine + NAD+ <=> Enzyme N6-(lipoyl)lysine + NADH + H+ (R07618, EC 1.8.1.4). Catalysed by dihydrolipoyl dehydrogenase: 118898130, DLD.

## Other genes on the map
- PDHX (118899042): dihydrolipoamide dehydrogenase-binding protein of pyruvate dehydrogenase complex [K13997]
- BPNT2 (118883318): Golgi-resident adenosine 3',5'-bisphosphate 3'-phosphatase isoform X1 [K15759; EC 3.1.3.7]

## Modules complete in this genome
- C10-C20 isoprenoid biosynthesis, non-plant eukaryotes (M00367)
- C5 isoprenoid biosynthesis, mevalonate pathway (M00095)
- Heme biosynthesis, animals and fungi, glycine => heme (M00868)
